One subsystem of Model Exported from COBRA Toolbox (emilpaulitz/PCM), a genome-scale metabolic model of an organism or community that the file does not name: 305 reactions and 2 genes (part 3 of 3).

reaction | equation | compartment | EC | gene rule | PMID
phytyl ester synthase | [FA0705] CoA 16:3(7Z,10Z,13Z) [(7Z,10Z,13Z)-Hexadecatrienoyl-CoA] [chloroplastMembrane] + [GL0201] DG(16:1(7Z)/16:1(7Z)) [chloroplastMembrane] + 0.462465 prot_G00704 [chloroplast] => CoA [chloroplast] + [GL0301] TG(16:1(7Z)/16:1(7Z)/16:3(7Z,10Z,13Z)) [plastoglobuli] | several | 2.3.1.- | ATCol_0_3G34820 | -
phytyl ester synthase | [FA0705] CoA 16:3(7Z,10Z,13Z) [(7Z,10Z,13Z)-Hexadecatrienoyl-CoA] [chloroplastMembrane] + [GL0201] DG(16:1(7Z)_16:2(7Z,10Z)) [chloroplastMembrane] + 0.459252 prot_G00151 [chloroplast] => CoA [chloroplast] + [GL0301] TG(16:1(7Z)_16:2(7Z,10Z)_16:3(7Z,10Z,13Z)) [plastoglobuli] | several | 2.3.1.- | ATCol_0_1G48720 | -
phytyl ester synthase | [FA0705] CoA 16:3(7Z,10Z,13Z) [(7Z,10Z,13Z)-Hexadecatrienoyl-CoA] [chloroplastMembrane] + [GL0201] DG(16:1(7Z)_16:2(7Z,10Z)) [chloroplastMembrane] + 0.462465 prot_G00704 [chloroplast] => CoA [chloroplast] + [GL0301] TG(16:1(7Z)_16:2(7Z,10Z)_16:3(7Z,10Z,13Z)) [plastoglobuli] | several | 2.3.1.- | ATCol_0_3G34820 | -
phytyl ester synthase | [FA0705] CoA 16:3(7Z,10Z,13Z) [(7Z,10Z,13Z)-Hexadecatrienoyl-CoA] [chloroplastMembrane] + [GL0201] DG(16:2(7Z,10Z)/16:2(7Z,10Z)) [chloroplastMembrane] + 0.459252 prot_G00151 [chloroplast] => CoA [chloroplast] + [GL0301] TG(16:2(7Z,10Z)_16:2(7Z,10Z)_16:3(7Z,10Z,13Z)) [plastoglobuli] | several | 2.3.1.- | ATCol_0_1G48720 | -
phytyl ester synthase | [FA0705] CoA 16:3(7Z,10Z,13Z) [(7Z,10Z,13Z)-Hexadecatrienoyl-CoA] [chloroplastMembrane] + [GL0201] DG(16:2(7Z,10Z)/16:2(7Z,10Z)) [chloroplastMembrane] + 0.462465 prot_G00704 [chloroplast] => CoA [chloroplast] + [GL0301] TG(16:2(7Z,10Z)_16:2(7Z,10Z)_16:3(7Z,10Z,13Z)) [plastoglobuli] | several | 2.3.1.- | ATCol_0_3G34820 | -
phytyl ester synthase | [FA0705] CoA 16:3(7Z,10Z,13Z) [(7Z,10Z,13Z)-Hexadecatrienoyl-CoA] [chloroplastMembrane] + [GL0201] DG(16:2(7Z,10Z)/16:3(7Z,10Z,13Z)) [chloroplastMembrane] + 0.459252 prot_G00151 [chloroplast] => CoA [chloroplast] + [GL0301] TG(16:2(7Z,10Z)/16:3(7Z,10Z,13Z)/16:3(7Z,10Z,13Z)) [plastoglobuli] | several | 2.3.1.- | ATCol_0_1G48720 | -
phytyl ester synthase | [FA0705] CoA 16:3(7Z,10Z,13Z) [(7Z,10Z,13Z)-Hexadecatrienoyl-CoA] [chloroplastMembrane] + [GL0201] DG(16:2(7Z,10Z)/16:3(7Z,10Z,13Z)) [chloroplastMembrane] + 0.462465 prot_G00704 [chloroplast] => CoA [chloroplast] + [GL0301] TG(16:2(7Z,10Z)/16:3(7Z,10Z,13Z)/16:3(7Z,10Z,13Z)) [plastoglobuli] | several | 2.3.1.- | ATCol_0_3G34820 | -
phytyl ester synthase | [FA0705] CoA 16:3(7Z,10Z,13Z) [(7Z,10Z,13Z)-Hexadecatrienoyl-CoA] [chloroplastMembrane] + [GL0201] DG(18:1(9Z)/16:0), prokaryotic [chloroplastMembrane] + 0.459252 prot_G00151 [chloroplast] => CoA [chloroplast] + [GL0301] TG(18:1(9Z)/16:0/16:3(7Z,10Z,13Z)) [plastoglobuli] | several | 2.3.1.- | ATCol_0_1G48720 | -
phytyl ester synthase | [FA0705] CoA 16:3(7Z,10Z,13Z) [(7Z,10Z,13Z)-Hexadecatrienoyl-CoA] [chloroplastMembrane] + [GL0201] DG(18:1(9Z)/16:0), prokaryotic [chloroplastMembrane] + 0.462465 prot_G00704 [chloroplast] => CoA [chloroplast] + [GL0301] TG(18:1(9Z)/16:0/16:3(7Z,10Z,13Z)) [plastoglobuli] | several | 2.3.1.- | ATCol_0_3G34820 | -
phytyl ester synthase | [FA0705] CoA 16:3(7Z,10Z,13Z) [(7Z,10Z,13Z)-Hexadecatrienoyl-CoA] [chloroplastMembrane] + [GL0201] DG(18:1(9Z)/16:1(7Z)), prokaryotic [chloroplastMembrane] + 0.459252 prot_G00151 [chloroplast] => CoA [chloroplast] + [GL0301] TG(18:1(9Z)/16:1(7Z)/16:3(7Z,10Z,13Z)) [plastoglobuli] | several | 2.3.1.- | ATCol_0_1G48720 | -
phytyl ester synthase | [FA0705] CoA 16:3(7Z,10Z,13Z) [(7Z,10Z,13Z)-Hexadecatrienoyl-CoA] [chloroplastMembrane] + [GL0201] DG(18:1(9Z)/16:1(7Z)), prokaryotic [chloroplastMembrane] + 0.462465 prot_G00704 [chloroplast] => CoA [chloroplast] + [GL0301] TG(18:1(9Z)/16:1(7Z)/16:3(7Z,10Z,13Z)) [plastoglobuli] | several | 2.3.1.- | ATCol_0_3G34820 | -
phytyl ester synthase | [FA0705] CoA 16:3(7Z,10Z,13Z) [(7Z,10Z,13Z)-Hexadecatrienoyl-CoA] [chloroplastMembrane] + [GL0201] DG(16:0/18:3(9Z,12Z,15Z)), eukaryotic [chloroplastMembrane] + 0.459252 prot_G00151 [chloroplast] => CoA [chloroplast] + [GL0301] TG(16:0_16:3(7Z,10Z,13Z)_18:3(9Z,12Z,15Z)) [plastoglobuli] | several | 2.3.1.- | ATCol_0_1G48720 | -
phytyl ester synthase | [FA0705] CoA 16:3(7Z,10Z,13Z) [(7Z,10Z,13Z)-Hexadecatrienoyl-CoA] [chloroplastMembrane] + [GL0201] DG(16:0/18:3(9Z,12Z,15Z)), eukaryotic [chloroplastMembrane] + 0.462465 prot_G00704 [chloroplast] => CoA [chloroplast] + [GL0301] TG(16:0_16:3(7Z,10Z,13Z)_18:3(9Z,12Z,15Z)) [plastoglobuli] | several | 2.3.1.- | ATCol_0_3G34820 | -
phytyl ester synthase | [FA0705] CoA 16:3(7Z,10Z,13Z) [(7Z,10Z,13Z)-Hexadecatrienoyl-CoA] [chloroplastMembrane] + [GL0201] DG(18:1(9Z)/16:2(7Z,10Z)), prokaryotic [chloroplastMembrane] + 0.459252 prot_G00151 [chloroplast] => CoA [chloroplast] + [GL0301] TG(16:2(7Z,10Z)_16:3(7Z,10Z,13Z)_18:1(9Z)) [plastoglobuli] | several | 2.3.1.- | ATCol_0_1G48720 | -
phytyl ester synthase | [FA0705] CoA 16:3(7Z,10Z,13Z) [(7Z,10Z,13Z)-Hexadecatrienoyl-CoA] [chloroplastMembrane] + [GL0201] DG(18:1(9Z)/16:2(7Z,10Z)), prokaryotic [chloroplastMembrane] + 0.462465 prot_G00704 [chloroplast] => CoA [chloroplast] + [GL0301] TG(16:2(7Z,10Z)_16:3(7Z,10Z,13Z)_18:1(9Z)) [plastoglobuli] | several | 2.3.1.- | ATCol_0_3G34820 | -
phytyl ester synthase | [FA0705] CoA 16:3(7Z,10Z,13Z) [(7Z,10Z,13Z)-Hexadecatrienoyl-CoA] [chloroplastMembrane] + [GL0201] DG(18:2(9Z,12Z)/16:1(7Z)), prokaryotic [chloroplastMembrane] + 0.459252 prot_G00151 [chloroplast] => CoA [chloroplast] + [GL0301] TG(16:1(7Z)_16:3(7Z,10Z,13Z)_18:2(9Z,12Z)) [plastoglobuli] | several | 2.3.1.- | ATCol_0_1G48720 | -
phytyl ester synthase | [FA0705] CoA 16:3(7Z,10Z,13Z) [(7Z,10Z,13Z)-Hexadecatrienoyl-CoA] [chloroplastMembrane] + [GL0201] DG(18:2(9Z,12Z)/16:1(7Z)), prokaryotic [chloroplastMembrane] + 0.462465 prot_G00704 [chloroplast] => CoA [chloroplast] + [GL0301] TG(16:1(7Z)_16:3(7Z,10Z,13Z)_18:2(9Z,12Z)) [plastoglobuli] | several | 2.3.1.- | ATCol_0_3G34820 | -
phytyl ester synthase | [FA0705] CoA 16:3(7Z,10Z,13Z) [(7Z,10Z,13Z)-Hexadecatrienoyl-CoA] [chloroplastMembrane] + [GL0201] DG(18:2(9Z,12Z)/16:2(7Z,10Z)), prokaryotic [chloroplastMembrane] + 0.459252 prot_G00151 [chloroplast] => CoA [chloroplast] + [GL0301] TG(16:2(7Z,10Z)_16:3(7Z,10Z,13Z)_18:2(9Z,12Z)) [plastoglobuli] | several | 2.3.1.- | ATCol_0_1G48720 | -
phytyl ester synthase | [FA0705] CoA 16:3(7Z,10Z,13Z) [(7Z,10Z,13Z)-Hexadecatrienoyl-CoA] [chloroplastMembrane] + [GL0201] DG(18:2(9Z,12Z)/16:2(7Z,10Z)), prokaryotic [chloroplastMembrane] + 0.462465 prot_G00704 [chloroplast] => CoA [chloroplast] + [GL0301] TG(16:2(7Z,10Z)_16:3(7Z,10Z,13Z)_18:2(9Z,12Z)) [plastoglobuli] | several | 2.3.1.- | ATCol_0_3G34820 | -
phytyl ester synthase | [FA0706] 16:0-acp [Hexadecanoyl-[acyl-carrier-protein]] [chloroplast] + [GL0201] DG(16:2(7Z,10Z)/16:3(7Z,10Z,13Z)) [chloroplastMembrane] + 0.459252 prot_G00151 [chloroplast] => holo-[acyl-carrier-protein] [chloroplast] + [GL0301] TG(16:2(7Z,10Z)/16:3(7Z,10Z,13Z)/16:0) [plastoglobuli] | several | 2.3.1.- | ATCol_0_1G48720 | -
phytyl ester synthase | [FA0706] 16:0-acp [Hexadecanoyl-[acyl-carrier-protein]] [chloroplast] + [GL0201] DG(16:2(7Z,10Z)/16:3(7Z,10Z,13Z)) [chloroplastMembrane] + 0.462465 prot_G00704 [chloroplast] => holo-[acyl-carrier-protein] [chloroplast] + [GL0301] TG(16:2(7Z,10Z)/16:3(7Z,10Z,13Z)/16:0) [plastoglobuli] | several | 2.3.1.- | ATCol_0_3G34820 | -
phytyl ester synthase | [FA0705] CoA 16:3(7Z,10Z,13Z) [(7Z,10Z,13Z)-Hexadecatrienoyl-CoA] [chloroplastMembrane] + [GL0201] DG(18:2(9Z,12Z)/16:3(7Z,10Z,13Z)), prokaryotic [chloroplastMembrane] + 0.459252 prot_G00151 [chloroplast] => CoA [chloroplast] + [GL0301] TG(18:2(9Z,12Z)/16:3(7Z,10Z,13Z)/16:3(7Z,10Z,13Z)) [plastoglobuli] | several | 2.3.1.- | ATCol_0_1G48720 | -
phytyl ester synthase | [FA0705] CoA 16:3(7Z,10Z,13Z) [(7Z,10Z,13Z)-Hexadecatrienoyl-CoA] [chloroplastMembrane] + [GL0201] DG(18:2(9Z,12Z)/16:3(7Z,10Z,13Z)), prokaryotic [chloroplastMembrane] + 0.462465 prot_G00704 [chloroplast] => CoA [chloroplast] + [GL0301] TG(18:2(9Z,12Z)/16:3(7Z,10Z,13Z)/16:3(7Z,10Z,13Z)) [plastoglobuli] | several | 2.3.1.- | ATCol_0_3G34820 | -
phytyl ester synthase | [FA0705] CoA 16:3(7Z,10Z,13Z) [(7Z,10Z,13Z)-Hexadecatrienoyl-CoA] [chloroplastMembrane] + [GL0201] DG(18:3(9Z,12Z,15Z)/16:2(7Z,10Z)), prokaryotic [chloroplastMembrane] + 0.459252 prot_G00151 [chloroplast] => CoA [chloroplast] + [GL0301] TG(16:2(7Z,10Z)_16:3(7Z,10Z,13Z)_18:3(9Z,12Z,15Z)) [plastoglobuli] | several | 2.3.1.- | ATCol_0_1G48720 | -
phytyl ester synthase | [FA0705] CoA 16:3(7Z,10Z,13Z) [(7Z,10Z,13Z)-Hexadecatrienoyl-CoA] [chloroplastMembrane] + [GL0201] DG(18:3(9Z,12Z,15Z)/16:2(7Z,10Z)), prokaryotic [chloroplastMembrane] + 0.462465 prot_G00704 [chloroplast] => CoA [chloroplast] + [GL0301] TG(16:2(7Z,10Z)_16:3(7Z,10Z,13Z)_18:3(9Z,12Z,15Z)) [plastoglobuli] | several | 2.3.1.- | ATCol_0_3G34820 | -
phytyl ester synthase | [FA0705] CoA 16:3(7Z,10Z,13Z) [(7Z,10Z,13Z)-Hexadecatrienoyl-CoA] [chloroplastMembrane] + [GL0201] DG(18:3(9Z,12Z,15Z)/16:3(7Z,10Z,13Z)), prokaryotic [chloroplastMembrane] + 0.459252 prot_G00151 [chloroplast] => CoA [chloroplast] + [GL0301] TG(18:3(9Z,12Z,15Z)/16:3(7Z,10Z,13Z)/16:3(7Z,10Z,13Z)) [plastoglobuli] | several | 2.3.1.- | ATCol_0_1G48720 | -
phytyl ester synthase | [FA0705] CoA 16:3(7Z,10Z,13Z) [(7Z,10Z,13Z)-Hexadecatrienoyl-CoA] [chloroplastMembrane] + [GL0201] DG(18:3(9Z,12Z,15Z)/16:3(7Z,10Z,13Z)), prokaryotic [chloroplastMembrane] + 0.462465 prot_G00704 [chloroplast] => CoA [chloroplast] + [GL0301] TG(18:3(9Z,12Z,15Z)/16:3(7Z,10Z,13Z)/16:3(7Z,10Z,13Z)) [plastoglobuli] | several | 2.3.1.- | ATCol_0_3G34820 | -
phytyl ester synthase | [FA0705] CoA 16:3(7Z,10Z,13Z) [(7Z,10Z,13Z)-Hexadecatrienoyl-CoA] [chloroplastMembrane] + [GL0201] DG(18:1(9Z)_18:2(9Z,12Z)) [chloroplastMembrane] + 0.459252 prot_G00151 [chloroplast] => CoA [chloroplast] + [GL0301] TG(16:3(7Z,10Z,13Z)_18:1(9Z)_18:2(9Z,12Z)) [plastoglobuli] | several | 2.3.1.- | ATCol_0_1G48720 | -
phytyl ester synthase | [FA0705] CoA 16:3(7Z,10Z,13Z) [(7Z,10Z,13Z)-Hexadecatrienoyl-CoA] [chloroplastMembrane] + [GL0201] DG(18:1(9Z)_18:2(9Z,12Z)) [chloroplastMembrane] + 0.462465 prot_G00704 [chloroplast] => CoA [chloroplast] + [GL0301] TG(16:3(7Z,10Z,13Z)_18:1(9Z)_18:2(9Z,12Z)) [plastoglobuli] | several | 2.3.1.- | ATCol_0_3G34820 | -
phytyl ester synthase | [FA0705] CoA 16:3(7Z,10Z,13Z) [(7Z,10Z,13Z)-Hexadecatrienoyl-CoA] [chloroplastMembrane] + [GL0201] DG(18:2(9Z,12Z)/18:2(9Z,12Z)) [chloroplastMembrane] + 0.459252 prot_G00151 [chloroplast] => CoA [chloroplast] + [GL0301] TG(16:3(7Z,10Z,13Z)_18:2(9Z,12Z)_18:2(9Z,12Z)) [plastoglobuli] | several | 2.3.1.- | ATCol_0_1G48720 | -
phytyl ester synthase | [FA0705] CoA 16:3(7Z,10Z,13Z) [(7Z,10Z,13Z)-Hexadecatrienoyl-CoA] [chloroplastMembrane] + [GL0201] DG(18:2(9Z,12Z)/18:2(9Z,12Z)) [chloroplastMembrane] + 0.462465 prot_G00704 [chloroplast] => CoA [chloroplast] + [GL0301] TG(16:3(7Z,10Z,13Z)_18:2(9Z,12Z)_18:2(9Z,12Z)) [plastoglobuli] | several | 2.3.1.- | ATCol_0_3G34820 | -
phytyl ester synthase | [FA0705] CoA 16:3(7Z,10Z,13Z) [(7Z,10Z,13Z)-Hexadecatrienoyl-CoA] [chloroplastMembrane] + [GL0201] DG(18:2(9Z,12Z)_18:3(9Z,12Z,15Z)) [chloroplastMembrane] + 0.459252 prot_G00151 [chloroplast] => CoA [chloroplast] + [GL0301] TG(16:3(7Z,10Z,13Z)_18:2(9Z,12Z)_18:3(9Z,12Z,15Z)) [plastoglobuli] | several | 2.3.1.- | ATCol_0_1G48720 | -
phytyl ester synthase | [FA0705] CoA 16:3(7Z,10Z,13Z) [(7Z,10Z,13Z)-Hexadecatrienoyl-CoA] [chloroplastMembrane] + [GL0201] DG(18:2(9Z,12Z)_18:3(9Z,12Z,15Z)) [chloroplastMembrane] + 0.462465 prot_G00704 [chloroplast] => CoA [chloroplast] + [GL0301] TG(16:3(7Z,10Z,13Z)_18:2(9Z,12Z)_18:3(9Z,12Z,15Z)) [plastoglobuli] | several | 2.3.1.- | ATCol_0_3G34820 | -
phytyl ester synthase | [FA0705] CoA 16:3(7Z,10Z,13Z) [(7Z,10Z,13Z)-Hexadecatrienoyl-CoA] [chloroplastMembrane] + [GL0201] DG(18:3(9Z,12Z,15Z)/18:3(9Z,12Z,15Z)) [chloroplastMembrane] + 0.459252 prot_G00151 [chloroplast] => CoA [chloroplast] + [GL0301] TG(16:3(7Z,10Z,13Z)_18:3(9Z,12Z,15Z)_18:3(9Z,12Z,15Z)) [plastoglobuli] | several | 2.3.1.- | ATCol_0_1G48720 | -
phytyl ester synthase | [FA0705] CoA 16:3(7Z,10Z,13Z) [(7Z,10Z,13Z)-Hexadecatrienoyl-CoA] [chloroplastMembrane] + [GL0201] DG(18:3(9Z,12Z,15Z)/18:3(9Z,12Z,15Z)) [chloroplastMembrane] + 0.462465 prot_G00704 [chloroplast] => CoA [chloroplast] + [GL0301] TG(16:3(7Z,10Z,13Z)_18:3(9Z,12Z,15Z)_18:3(9Z,12Z,15Z)) [plastoglobuli] | several | 2.3.1.- | ATCol_0_3G34820 | -
phytyl ester synthase | [FA0706] 18:0-acp [Stearoyl-(acyl-carrier-protein)] [chloroplast] + [GL0201] DG(16:1(7Z)_16:0) [chloroplastMembrane] + 0.459252 prot_G00151 [chloroplast] => holo-[acyl-carrier-protein] [chloroplast] + [GL0301] TG(16:1(7Z)/16:0/18:0) [plastoglobuli] | several | 2.3.1.- | ATCol_0_1G48720 | -
phytyl ester synthase | [FA0706] 18:0-acp [Stearoyl-(acyl-carrier-protein)] [chloroplast] + [GL0201] DG(16:1(7Z)_16:0) [chloroplastMembrane] + 0.462465 prot_G00704 [chloroplast] => holo-[acyl-carrier-protein] [chloroplast] + [GL0301] TG(16:1(7Z)/16:0/18:0) [plastoglobuli] | several | 2.3.1.- | ATCol_0_3G34820 | -
phytyl ester synthase | [FA0706] 18:0-acp [Stearoyl-(acyl-carrier-protein)] [chloroplast] + [GL0201] DG(16:1(7Z)/16:1(7Z)) [chloroplastMembrane] + 0.459252 prot_G00151 [chloroplast] => holo-[acyl-carrier-protein] [chloroplast] + [GL0301] TG(16:1(7Z)/16:1(7Z)/18:0) [plastoglobuli] | several | 2.3.1.- | ATCol_0_1G48720 | -
phytyl ester synthase | [FA0706] 18:0-acp [Stearoyl-(acyl-carrier-protein)] [chloroplast] + [GL0201] DG(16:1(7Z)/16:1(7Z)) [chloroplastMembrane] + 0.462465 prot_G00704 [chloroplast] => holo-[acyl-carrier-protein] [chloroplast] + [GL0301] TG(16:1(7Z)/16:1(7Z)/18:0) [plastoglobuli] | several | 2.3.1.- | ATCol_0_3G34820 | -
phytyl ester synthase | [FA0706] 16:0-acp [Hexadecanoyl-[acyl-carrier-protein]] [chloroplast] + [GL0201] DG(18:1(9Z)/16:0), prokaryotic [chloroplastMembrane] + 0.459252 prot_G00151 [chloroplast] => holo-[acyl-carrier-protein] [chloroplast] + [GL0301] TG(16:0_16:0_18:1(9Z)) [plastoglobuli] | several | 2.3.1.- | ATCol_0_1G48720 | -
phytyl ester synthase | [FA0706] 16:0-acp [Hexadecanoyl-[acyl-carrier-protein]] [chloroplast] + [GL0201] DG(18:1(9Z)/16:0), prokaryotic [chloroplastMembrane] + 0.462465 prot_G00704 [chloroplast] => holo-[acyl-carrier-protein] [chloroplast] + [GL0301] TG(16:0_16:0_18:1(9Z)) [plastoglobuli] | several | 2.3.1.- | ATCol_0_3G34820 | -
phytyl ester synthase | [FA0706] 18:0-acp [Stearoyl-(acyl-carrier-protein)] [chloroplast] + [GL0201] DG(16:1(7Z)_16:2(7Z,10Z)) [chloroplastMembrane] + 0.459252 prot_G00151 [chloroplast] => holo-[acyl-carrier-protein] [chloroplast] + [GL0301] TG(16:1(7Z)/16:2(7Z,10Z)/18:0) [plastoglobuli] | several | 2.3.1.- | ATCol_0_1G48720 | -
phytyl ester synthase | [FA0706] 18:0-acp [Stearoyl-(acyl-carrier-protein)] [chloroplast] + [GL0201] DG(16:1(7Z)_16:2(7Z,10Z)) [chloroplastMembrane] + 0.462465 prot_G00704 [chloroplast] => holo-[acyl-carrier-protein] [chloroplast] + [GL0301] TG(16:1(7Z)/16:2(7Z,10Z)/18:0) [plastoglobuli] | several | 2.3.1.- | ATCol_0_3G34820 | -
phytyl ester synthase | [FA0706] 18:0-acp [Stearoyl-(acyl-carrier-protein)] [chloroplast] + [GL0201] DG(16:2(7Z,10Z)/16:2(7Z,10Z)) [chloroplastMembrane] + 0.459252 prot_G00151 [chloroplast] => holo-[acyl-carrier-protein] [chloroplast] + [GL0301] TG(16:2(7Z,10Z)/16:2(7Z,10Z)/18:0) [plastoglobuli] | several | 2.3.1.- | ATCol_0_1G48720 | -
phytyl ester synthase | [FA0706] 18:0-acp [Stearoyl-(acyl-carrier-protein)] [chloroplast] + [GL0201] DG(16:2(7Z,10Z)/16:2(7Z,10Z)) [chloroplastMembrane] + 0.462465 prot_G00704 [chloroplast] => holo-[acyl-carrier-protein] [chloroplast] + [GL0301] TG(16:2(7Z,10Z)/16:2(7Z,10Z)/18:0) [plastoglobuli] | several | 2.3.1.- | ATCol_0_3G34820 | -
phytyl ester synthase | [FA0706] 18:0-acp [Stearoyl-(acyl-carrier-protein)] [chloroplast] + [GL0201] DG(16:2(7Z,10Z)/16:3(7Z,10Z,13Z)) [chloroplastMembrane] + 0.459252 prot_G00151 [chloroplast] => holo-[acyl-carrier-protein] [chloroplast] + [GL0301] TG(16:2(7Z,10Z)/16:3(7Z,10Z,13Z)/18:0) [plastoglobuli] | several | 2.3.1.- | ATCol_0_1G48720 | -
phytyl ester synthase | [FA0706] 18:0-acp [Stearoyl-(acyl-carrier-protein)] [chloroplast] + [GL0201] DG(16:2(7Z,10Z)/16:3(7Z,10Z,13Z)) [chloroplastMembrane] + 0.462465 prot_G00704 [chloroplast] => holo-[acyl-carrier-protein] [chloroplast] + [GL0301] TG(16:2(7Z,10Z)/16:3(7Z,10Z,13Z)/18:0) [plastoglobuli] | several | 2.3.1.- | ATCol_0_3G34820 | -
phytyl ester synthase | [FA0706] 18:0-acp [Stearoyl-(acyl-carrier-protein)] [chloroplast] + [GL0201] DG(18:1(9Z)/16:0), prokaryotic [chloroplastMembrane] + 0.459252 prot_G00151 [chloroplast] => holo-[acyl-carrier-protein] [chloroplast] + [GL0301] TG(18:1(9Z)/16:0/18:0) [plastoglobuli] | several | 2.3.1.- | ATCol_0_1G48720 | -
phytyl ester synthase | [FA0706] 18:0-acp [Stearoyl-(acyl-carrier-protein)] [chloroplast] + [GL0201] DG(18:1(9Z)/16:0), prokaryotic [chloroplastMembrane] + 0.462465 prot_G00704 [chloroplast] => holo-[acyl-carrier-protein] [chloroplast] + [GL0301] TG(18:1(9Z)/16:0/18:0) [plastoglobuli] | several | 2.3.1.- | ATCol_0_3G34820 | -
phytyl ester synthase | [FA0706] 18:0-acp [Stearoyl-(acyl-carrier-protein)] [chloroplast] + [GL0201] DG(18:1(9Z)/16:1(7Z)), prokaryotic [chloroplastMembrane] + 0.459252 prot_G00151 [chloroplast] => holo-[acyl-carrier-protein] [chloroplast] + [GL0301] TG(18:1(9Z)/16:1(7Z)/18:0) [plastoglobuli] | several | 2.3.1.- | ATCol_0_1G48720 | -
phytyl ester synthase | [FA0706] 18:0-acp [Stearoyl-(acyl-carrier-protein)] [chloroplast] + [GL0201] DG(18:1(9Z)/16:1(7Z)), prokaryotic [chloroplastMembrane] + 0.462465 prot_G00704 [chloroplast] => holo-[acyl-carrier-protein] [chloroplast] + [GL0301] TG(18:1(9Z)/16:1(7Z)/18:0) [plastoglobuli] | several | 2.3.1.- | ATCol_0_3G34820 | -
phytyl ester synthase | [FA0706] 18:0-acp [Stearoyl-(acyl-carrier-protein)] [chloroplast] + [GL0201] DG(16:0/18:3(9Z,12Z,15Z)), eukaryotic [chloroplastMembrane] + 0.459252 prot_G00151 [chloroplast] => holo-[acyl-carrier-protein] [chloroplast] + [GL0301] TG(16:0/18:3(9Z,12Z,15Z)/18:0) [plastoglobuli] | several | 2.3.1.- | ATCol_0_1G48720 | -
phytyl ester synthase | [FA0706] 18:0-acp [Stearoyl-(acyl-carrier-protein)] [chloroplast] + [GL0201] DG(16:0/18:3(9Z,12Z,15Z)), eukaryotic [chloroplastMembrane] + 0.462465 prot_G00704 [chloroplast] => holo-[acyl-carrier-protein] [chloroplast] + [GL0301] TG(16:0/18:3(9Z,12Z,15Z)/18:0) [plastoglobuli] | several | 2.3.1.- | ATCol_0_3G34820 | -
phytyl ester synthase | [FA0706] 18:0-acp [Stearoyl-(acyl-carrier-protein)] [chloroplast] + [GL0201] DG(18:1(9Z)/16:2(7Z,10Z)), prokaryotic [chloroplastMembrane] + 0.459252 prot_G00151 [chloroplast] => holo-[acyl-carrier-protein] [chloroplast] + [GL0301] TG(18:1(9Z)/16:2(7Z,10Z)/18:0) [plastoglobuli] | several | 2.3.1.- | ATCol_0_1G48720 | -
phytyl ester synthase | [FA0706] 18:0-acp [Stearoyl-(acyl-carrier-protein)] [chloroplast] + [GL0201] DG(18:1(9Z)/16:2(7Z,10Z)), prokaryotic [chloroplastMembrane] + 0.462465 prot_G00704 [chloroplast] => holo-[acyl-carrier-protein] [chloroplast] + [GL0301] TG(18:1(9Z)/16:2(7Z,10Z)/18:0) [plastoglobuli] | several | 2.3.1.- | ATCol_0_3G34820 | -
phytyl ester synthase | [FA0706] 18:0-acp [Stearoyl-(acyl-carrier-protein)] [chloroplast] + [GL0201] DG(18:2(9Z,12Z)/16:1(7Z)), prokaryotic [chloroplastMembrane] + 0.459252 prot_G00151 [chloroplast] => holo-[acyl-carrier-protein] [chloroplast] + [GL0301] TG(18:2(9Z,12Z)/16:1(7Z)/18:0) [plastoglobuli] | several | 2.3.1.- | ATCol_0_1G48720 | -
phytyl ester synthase | [FA0706] 18:0-acp [Stearoyl-(acyl-carrier-protein)] [chloroplast] + [GL0201] DG(18:2(9Z,12Z)/16:1(7Z)), prokaryotic [chloroplastMembrane] + 0.462465 prot_G00704 [chloroplast] => holo-[acyl-carrier-protein] [chloroplast] + [GL0301] TG(18:2(9Z,12Z)/16:1(7Z)/18:0) [plastoglobuli] | several | 2.3.1.- | ATCol_0_3G34820 | -
phytyl ester synthase | [FA0706] 18:0-acp [Stearoyl-(acyl-carrier-protein)] [chloroplast] + [GL0201] DG(18:2(9Z,12Z)/16:2(7Z,10Z)), prokaryotic [chloroplastMembrane] + 0.459252 prot_G00151 [chloroplast] => holo-[acyl-carrier-protein] [chloroplast] + [GL0301] TG(18:2(9Z,12Z)/16:2(7Z,10Z)/18:0) [plastoglobuli] | several | 2.3.1.- | ATCol_0_1G48720 | -
phytyl ester synthase | [FA0706] 18:0-acp [Stearoyl-(acyl-carrier-protein)] [chloroplast] + [GL0201] DG(18:2(9Z,12Z)/16:2(7Z,10Z)), prokaryotic [chloroplastMembrane] + 0.462465 prot_G00704 [chloroplast] => holo-[acyl-carrier-protein] [chloroplast] + [GL0301] TG(18:2(9Z,12Z)/16:2(7Z,10Z)/18:0) [plastoglobuli] | several | 2.3.1.- | ATCol_0_3G34820 | -
phytyl ester synthase | [FA0706] 18:0-acp [Stearoyl-(acyl-carrier-protein)] [chloroplast] + [GL0201] DG(18:2(9Z,12Z)/16:3(7Z,10Z,13Z)), prokaryotic [chloroplastMembrane] + 0.459252 prot_G00151 [chloroplast] => holo-[acyl-carrier-protein] [chloroplast] + [GL0301] TG(18:2(9Z,12Z)/16:3(7Z,10Z,13Z)/18:0) [plastoglobuli] | several | 2.3.1.- | ATCol_0_1G48720 | -
phytyl ester synthase | [FA0706] 18:0-acp [Stearoyl-(acyl-carrier-protein)] [chloroplast] + [GL0201] DG(18:2(9Z,12Z)/16:3(7Z,10Z,13Z)), prokaryotic [chloroplastMembrane] + 0.462465 prot_G00704 [chloroplast] => holo-[acyl-carrier-protein] [chloroplast] + [GL0301] TG(18:2(9Z,12Z)/16:3(7Z,10Z,13Z)/18:0) [plastoglobuli] | several | 2.3.1.- | ATCol_0_3G34820 | -
phytyl ester synthase | [FA0706] 16:0-acp [Hexadecanoyl-[acyl-carrier-protein]] [chloroplast] + [GL0201] DG(18:1(9Z)/16:1(7Z)), prokaryotic [chloroplastMembrane] + 0.459252 prot_G00151 [chloroplast] => holo-[acyl-carrier-protein] [chloroplast] + [GL0301] TG(16:0_16:1(7Z)_18:1(9Z)) [plastoglobuli] | several | 2.3.1.- | ATCol_0_1G48720 | -
phytyl ester synthase | [FA0706] 16:0-acp [Hexadecanoyl-[acyl-carrier-protein]] [chloroplast] + [GL0201] DG(18:1(9Z)/16:1(7Z)), prokaryotic [chloroplastMembrane] + 0.462465 prot_G00704 [chloroplast] => holo-[acyl-carrier-protein] [chloroplast] + [GL0301] TG(16:0_16:1(7Z)_18:1(9Z)) [plastoglobuli] | several | 2.3.1.- | ATCol_0_3G34820 | -
phytyl ester synthase | [FA0706] 18:0-acp [Stearoyl-(acyl-carrier-protein)] [chloroplast] + [GL0201] DG(18:3(9Z,12Z,15Z)/16:2(7Z,10Z)), prokaryotic [chloroplastMembrane] + 0.459252 prot_G00151 [chloroplast] => holo-[acyl-carrier-protein] [chloroplast] + [GL0301] TG(18:3(9Z,12Z,15Z)/16:2(7Z,10Z)/18:0) [plastoglobuli] | several | 2.3.1.- | ATCol_0_1G48720 | -
phytyl ester synthase | [FA0706] 18:0-acp [Stearoyl-(acyl-carrier-protein)] [chloroplast] + [GL0201] DG(18:3(9Z,12Z,15Z)/16:2(7Z,10Z)), prokaryotic [chloroplastMembrane] + 0.462465 prot_G00704 [chloroplast] => holo-[acyl-carrier-protein] [chloroplast] + [GL0301] TG(18:3(9Z,12Z,15Z)/16:2(7Z,10Z)/18:0) [plastoglobuli] | several | 2.3.1.- | ATCol_0_3G34820 | -
phytyl ester synthase | [FA0706] 18:0-acp [Stearoyl-(acyl-carrier-protein)] [chloroplast] + [GL0201] DG(18:3(9Z,12Z,15Z)/16:3(7Z,10Z,13Z)), prokaryotic [chloroplastMembrane] + 0.459252 prot_G00151 [chloroplast] => holo-[acyl-carrier-protein] [chloroplast] + [GL0301] TG(18:3(9Z,12Z,15Z)/16:3(7Z,10Z,13Z)/18:0) [plastoglobuli] | several | 2.3.1.- | ATCol_0_1G48720 | -
phytyl ester synthase | [FA0706] 18:0-acp [Stearoyl-(acyl-carrier-protein)] [chloroplast] + [GL0201] DG(18:3(9Z,12Z,15Z)/16:3(7Z,10Z,13Z)), prokaryotic [chloroplastMembrane] + 0.462465 prot_G00704 [chloroplast] => holo-[acyl-carrier-protein] [chloroplast] + [GL0301] TG(18:3(9Z,12Z,15Z)/16:3(7Z,10Z,13Z)/18:0) [plastoglobuli] | several | 2.3.1.- | ATCol_0_3G34820 | -
phytyl ester synthase | [FA0706] 18:0-acp [Stearoyl-(acyl-carrier-protein)] [chloroplast] + [GL0201] DG(18:1(9Z)_18:2(9Z,12Z)) [chloroplastMembrane] + 0.459252 prot_G00151 [chloroplast] => holo-[acyl-carrier-protein] [chloroplast] + [GL0301] TG(18:1(9Z)/18:2(9Z,12Z)/18:0) [plastoglobuli] | several | 2.3.1.- | ATCol_0_1G48720 | -
phytyl ester synthase | [FA0706] 18:0-acp [Stearoyl-(acyl-carrier-protein)] [chloroplast] + [GL0201] DG(18:1(9Z)_18:2(9Z,12Z)) [chloroplastMembrane] + 0.462465 prot_G00704 [chloroplast] => holo-[acyl-carrier-protein] [chloroplast] + [GL0301] TG(18:1(9Z)/18:2(9Z,12Z)/18:0) [plastoglobuli] | several | 2.3.1.- | ATCol_0_3G34820 | -
phytyl ester synthase | [FA0706] 18:0-acp [Stearoyl-(acyl-carrier-protein)] [chloroplast] + [GL0201] DG(18:2(9Z,12Z)/18:2(9Z,12Z)) [chloroplastMembrane] + 0.459252 prot_G00151 [chloroplast] => holo-[acyl-carrier-protein] [chloroplast] + [GL0301] TG(18:2(9Z,12Z)/18:2(9Z,12Z)/18:0) [plastoglobuli] | several | 2.3.1.- | ATCol_0_1G48720 | -
phytyl ester synthase | [FA0706] 18:0-acp [Stearoyl-(acyl-carrier-protein)] [chloroplast] + [GL0201] DG(18:2(9Z,12Z)/18:2(9Z,12Z)) [chloroplastMembrane] + 0.462465 prot_G00704 [chloroplast] => holo-[acyl-carrier-protein] [chloroplast] + [GL0301] TG(18:2(9Z,12Z)/18:2(9Z,12Z)/18:0) [plastoglobuli] | several | 2.3.1.- | ATCol_0_3G34820 | -
phytyl ester synthase | [FA0706] 18:0-acp [Stearoyl-(acyl-carrier-protein)] [chloroplast] + [GL0201] DG(18:2(9Z,12Z)_18:3(9Z,12Z,15Z)) [chloroplastMembrane] + 0.459252 prot_G00151 [chloroplast] => holo-[acyl-carrier-protein] [chloroplast] + [GL0301] TG(18:2(9Z,12Z)/18:3(9Z,12Z,15Z)/18:0) [plastoglobuli] | several | 2.3.1.- | ATCol_0_1G48720 | -
phytyl ester synthase | [FA0706] 18:0-acp [Stearoyl-(acyl-carrier-protein)] [chloroplast] + [GL0201] DG(18:2(9Z,12Z)_18:3(9Z,12Z,15Z)) [chloroplastMembrane] + 0.462465 prot_G00704 [chloroplast] => holo-[acyl-carrier-protein] [chloroplast] + [GL0301] TG(18:2(9Z,12Z)/18:3(9Z,12Z,15Z)/18:0) [plastoglobuli] | several | 2.3.1.- | ATCol_0_3G34820 | -
phytyl ester synthase | [FA0706] 18:0-acp [Stearoyl-(acyl-carrier-protein)] [chloroplast] + [GL0201] DG(18:3(9Z,12Z,15Z)/18:3(9Z,12Z,15Z)) [chloroplastMembrane] + 0.459252 prot_G00151 [chloroplast] => holo-[acyl-carrier-protein] [chloroplast] + [GL0301] TG(18:3(9Z,12Z,15Z)/18:3(9Z,12Z,15Z)/18:0) [plastoglobuli] | several | 2.3.1.- | ATCol_0_1G48720 | -
phytyl ester synthase | [FA0706] 18:0-acp [Stearoyl-(acyl-carrier-protein)] [chloroplast] + [GL0201] DG(18:3(9Z,12Z,15Z)/18:3(9Z,12Z,15Z)) [chloroplastMembrane] + 0.462465 prot_G00704 [chloroplast] => holo-[acyl-carrier-protein] [chloroplast] + [GL0301] TG(18:3(9Z,12Z,15Z)/18:3(9Z,12Z,15Z)/18:0) [plastoglobuli] | several | 2.3.1.- | ATCol_0_3G34820 | -
phytyl ester synthase | [FA0706] 18:1(9Z)-acp [Oleoyl-(acyl-carrier-protein)] [chloroplast] + [GL0201] DG(16:1(7Z)_16:0) [chloroplastMembrane] + 0.459252 prot_G00151 [chloroplast] => holo-[acyl-carrier-protein] [chloroplast] + [GL0301] TG(16:0_16:1(7Z)_18:1(9Z)) [plastoglobuli] | several | 2.3.1.- | ATCol_0_1G48720 | -
phytyl ester synthase | [FA0706] 18:1(9Z)-acp [Oleoyl-(acyl-carrier-protein)] [chloroplast] + [GL0201] DG(16:1(7Z)_16:0) [chloroplastMembrane] + 0.462465 prot_G00704 [chloroplast] => holo-[acyl-carrier-protein] [chloroplast] + [GL0301] TG(16:0_16:1(7Z)_18:1(9Z)) [plastoglobuli] | several | 2.3.1.- | ATCol_0_3G34820 | -
phytyl ester synthase | [FA0706] 18:1(9Z)-acp [Oleoyl-(acyl-carrier-protein)] [chloroplast] + [GL0201] DG(16:1(7Z)/16:1(7Z)) [chloroplastMembrane] + 0.459252 prot_G00151 [chloroplast] => holo-[acyl-carrier-protein] [chloroplast] + [GL0301] TG(16:1(7Z)_16:1(7Z)_18:1(9Z)) [plastoglobuli] | several | 2.3.1.- | ATCol_0_1G48720 | -
phytyl ester synthase | [FA0706] 18:1(9Z)-acp [Oleoyl-(acyl-carrier-protein)] [chloroplast] + [GL0201] DG(16:1(7Z)/16:1(7Z)) [chloroplastMembrane] + 0.462465 prot_G00704 [chloroplast] => holo-[acyl-carrier-protein] [chloroplast] + [GL0301] TG(16:1(7Z)_16:1(7Z)_18:1(9Z)) [plastoglobuli] | several | 2.3.1.- | ATCol_0_3G34820 | -
phytyl ester synthase | [FA0706] 18:1(9Z)-acp [Oleoyl-(acyl-carrier-protein)] [chloroplast] + [GL0201] DG(16:1(7Z)_16:2(7Z,10Z)) [chloroplastMembrane] + 0.459252 prot_G00151 [chloroplast] => holo-[acyl-carrier-protein] [chloroplast] + [GL0301] TG(16:1(7Z)_16:2(7Z,10Z)_18:1(9Z)) [plastoglobuli] | several | 2.3.1.- | ATCol_0_1G48720 | -
phytyl ester synthase | [FA0706] 18:1(9Z)-acp [Oleoyl-(acyl-carrier-protein)] [chloroplast] + [GL0201] DG(16:1(7Z)_16:2(7Z,10Z)) [chloroplastMembrane] + 0.462465 prot_G00704 [chloroplast] => holo-[acyl-carrier-protein] [chloroplast] + [GL0301] TG(16:1(7Z)_16:2(7Z,10Z)_18:1(9Z)) [plastoglobuli] | several | 2.3.1.- | ATCol_0_3G34820 | -
phytyl ester synthase | [FA0706] 16:0-acp [Hexadecanoyl-[acyl-carrier-protein]] [chloroplast] + [GL0201] DG(16:0/18:3(9Z,12Z,15Z)), eukaryotic [chloroplastMembrane] + 0.459252 prot_G00151 [chloroplast] => holo-[acyl-carrier-protein] [chloroplast] + [GL0301] TG(16:0_16:0_18:3(9Z,12Z,15Z)) [plastoglobuli] | several | 2.3.1.- | ATCol_0_1G48720 | -
phytyl ester synthase | [FA0706] 16:0-acp [Hexadecanoyl-[acyl-carrier-protein]] [chloroplast] + [GL0201] DG(16:0/18:3(9Z,12Z,15Z)), eukaryotic [chloroplastMembrane] + 0.462465 prot_G00704 [chloroplast] => holo-[acyl-carrier-protein] [chloroplast] + [GL0301] TG(16:0_16:0_18:3(9Z,12Z,15Z)) [plastoglobuli] | several | 2.3.1.- | ATCol_0_3G34820 | -
galactolipid galactosyltransferase | [GL0501] MGDG(16:0/16:0) [chloroplastMembrane] + [GL0501] MGDG(18:3(9Z,12Z,15Z)/16:3(7Z,10Z,13Z)), prokaryotic [chloroplastMembrane] + 0.448643 prot_standard [chloroplast] => [GL0201] DG(16:0/16:0) [chloroplastMembrane] + [GL0501] DGDG(18:3(9Z,12Z,15Z)/16:3(7Z,10Z,13Z)), prokaryotic [chloroplastMembrane] | several | 2.4.1.184 | - | -
phytyl ester synthase | [FA0705] CoA 18:2(9Z,12Z) [Linoleoyl-CoA] [chloroplastMembrane] + [GL0201] DG(16:0/16:0) [chloroplastMembrane] + 0.459252 prot_G00151 [chloroplast] => CoA [chloroplast] + [GL0301] TG(16:0/16:0/18:2(9Z,12Z)) [plastoglobuli] | several | 2.3.1.- | ATCol_0_1G48720 | -
phytyl ester synthase | [FA0705] CoA 18:2(9Z,12Z) [Linoleoyl-CoA] [chloroplastMembrane] + [GL0201] DG(16:0/16:0) [chloroplastMembrane] + 0.462465 prot_G00704 [chloroplast] => CoA [chloroplast] + [GL0301] TG(16:0/16:0/18:2(9Z,12Z)) [plastoglobuli] | several | 2.3.1.- | ATCol_0_3G34820 | -
phytyl ester synthase | [FA0705] CoA 18:3(9Z,12Z,15Z) [Linolenoyl-CoA] [chloroplastMembrane] + [GL0201] DG(16:0/16:0) [chloroplastMembrane] + 0.459252 prot_G00151 [chloroplast] => CoA [chloroplast] + [GL0301] TG(16:0_16:0_18:3(9Z,12Z,15Z)) [plastoglobuli] | several | 2.3.1.- | ATCol_0_1G48720 | -
phytyl ester synthase | [FA0705] CoA 18:3(9Z,12Z,15Z) [Linolenoyl-CoA] [chloroplastMembrane] + [GL0201] DG(16:0/16:0) [chloroplastMembrane] + 0.462465 prot_G00704 [chloroplast] => CoA [chloroplast] + [GL0301] TG(16:0_16:0_18:3(9Z,12Z,15Z)) [plastoglobuli] | several | 2.3.1.- | ATCol_0_3G34820 | -
phytyl ester synthase | [FA0706] 16:0-acp [Hexadecanoyl-[acyl-carrier-protein]] [chloroplast] + [GL0201] DG(16:0/16:0) [chloroplastMembrane] + 0.459252 prot_G00151 [chloroplast] => holo-[acyl-carrier-protein] [chloroplast] + [GL0301] TG(16:0/16:0/16:0) [plastoglobuli] | several | 2.3.1.- | ATCol_0_1G48720 | -
phytyl ester synthase | [FA0706] 16:0-acp [Hexadecanoyl-[acyl-carrier-protein]] [chloroplast] + [GL0201] DG(16:0/16:0) [chloroplastMembrane] + 0.462465 prot_G00704 [chloroplast] => holo-[acyl-carrier-protein] [chloroplast] + [GL0301] TG(16:0/16:0/16:0) [plastoglobuli] | several | 2.3.1.- | ATCol_0_3G34820 | -
phytyl ester synthase | [FA0705] CoA 16:1(7Z) [cis-hexadec-7-enoyl-CoA] [chloroplastMembrane] + [GL0201] DG(16:0/16:0) [chloroplastMembrane] + 0.459252 prot_G00151 [chloroplast] => CoA [chloroplast] + [GL0301] TG(16:0_16:0_16:1(7Z)) [plastoglobuli] | several | 2.3.1.- | ATCol_0_1G48720 | -
phytyl ester synthase | [FA0705] CoA 16:1(7Z) [cis-hexadec-7-enoyl-CoA] [chloroplastMembrane] + [GL0201] DG(16:0/16:0) [chloroplastMembrane] + 0.462465 prot_G00704 [chloroplast] => CoA [chloroplast] + [GL0301] TG(16:0_16:0_16:1(7Z)) [plastoglobuli] | several | 2.3.1.- | ATCol_0_3G34820 | -
phytyl ester synthase | [FA0705] CoA 16:2(7Z,10Z) [(7Z,10Z)-Hexadecadienoyl-CoA] [chloroplastMembrane] + [GL0201] DG(16:0/16:0) [chloroplastMembrane] + 0.459252 prot_G00151 [chloroplast] => CoA [chloroplast] + [GL0301] TG(16:0/16:0/16:2(7Z,10Z)) [plastoglobuli] | several | 2.3.1.- | ATCol_0_1G48720 | -
phytyl ester synthase | [FA0705] CoA 16:2(7Z,10Z) [(7Z,10Z)-Hexadecadienoyl-CoA] [chloroplastMembrane] + [GL0201] DG(16:0/16:0) [chloroplastMembrane] + 0.462465 prot_G00704 [chloroplast] => CoA [chloroplast] + [GL0301] TG(16:0/16:0/16:2(7Z,10Z)) [plastoglobuli] | several | 2.3.1.- | ATCol_0_3G34820 | -
phytyl ester synthase | [FA0705] CoA 16:3(7Z,10Z,13Z) [(7Z,10Z,13Z)-Hexadecatrienoyl-CoA] [chloroplastMembrane] + [GL0201] DG(16:0/16:0) [chloroplastMembrane] + 0.459252 prot_G00151 [chloroplast] => CoA [chloroplast] + [GL0301] TG(16:0/16:0/16:3(7Z,10Z,13Z)) [plastoglobuli] | several | 2.3.1.- | ATCol_0_1G48720 | -
phytyl ester synthase | [FA0705] CoA 16:3(7Z,10Z,13Z) [(7Z,10Z,13Z)-Hexadecatrienoyl-CoA] [chloroplastMembrane] + [GL0201] DG(16:0/16:0) [chloroplastMembrane] + 0.462465 prot_G00704 [chloroplast] => CoA [chloroplast] + [GL0301] TG(16:0/16:0/16:3(7Z,10Z,13Z)) [plastoglobuli] | several | 2.3.1.- | ATCol_0_3G34820 | -
phytyl ester synthase | [FA0706] 18:0-acp [Stearoyl-(acyl-carrier-protein)] [chloroplast] + [GL0201] DG(16:0/16:0) [chloroplastMembrane] + 0.459252 prot_G00151 [chloroplast] => holo-[acyl-carrier-protein] [chloroplast] + [GL0301] TG(16:0/16:0/18:0) [plastoglobuli] | several | 2.3.1.- | ATCol_0_1G48720 | -
phytyl ester synthase | [FA0706] 18:0-acp [Stearoyl-(acyl-carrier-protein)] [chloroplast] + [GL0201] DG(16:0/16:0) [chloroplastMembrane] + 0.462465 prot_G00704 [chloroplast] => holo-[acyl-carrier-protein] [chloroplast] + [GL0301] TG(16:0/16:0/18:0) [plastoglobuli] | several | 2.3.1.- | ATCol_0_3G34820 | -
phytyl ester synthase | [FA0706] 18:1(9Z)-acp [Oleoyl-(acyl-carrier-protein)] [chloroplast] + [GL0201] DG(16:0/16:0) [chloroplastMembrane] + 0.459252 prot_G00151 [chloroplast] => holo-[acyl-carrier-protein] [chloroplast] + [GL0301] TG(16:0_16:0_18:1(9Z)) [plastoglobuli] | several | 2.3.1.- | ATCol_0_1G48720 | -
phytyl ester synthase | [FA0706] 18:1(9Z)-acp [Oleoyl-(acyl-carrier-protein)] [chloroplast] + [GL0201] DG(16:0/16:0) [chloroplastMembrane] + 0.462465 prot_G00704 [chloroplast] => holo-[acyl-carrier-protein] [chloroplast] + [GL0301] TG(16:0_16:0_18:1(9Z)) [plastoglobuli] | several | 2.3.1.- | ATCol_0_3G34820 | -

Subsystem: lipid remodeling, cold stress